Glyoxylate Metabolism in Achromobacter xylosoxidans
Subsystem of Achromobacter xylosoxidans GCA_001298795.1 (cristalzucsd/Achromobacter_xylosoxidans), a genome-scale metabolic model of Achromobacter xylosoxidans. It holds 5 reactions and 5 genes.
The model file names no subsystems; reactions are grouped by the subsystem or pathway that their identifiers have in BiGG, VMH, KEGG or MetaCyc, so a group may be only a fragment of its pathway.

reaction | equation | compartment | EC | gene rule | PMID
GLYCK: Glycerate kinase | ATP + (R)-Glycerate => H+ + 3-Phospho-D-glycerate + ADP | cytoplasm | 2.7.1.31 | G_CUJ67772__46__1 | -
DHGLYH: Dehydroglycine Hydratase | H+ + Dehydroglycine + H2O => Glyoxylate + Ammonium | cytoplasm | - | G_CUI74797__46__1 | -
GLXCL: Glyoxalate carboligase | H+ + 2 Glyoxylate => 2-Hydroxy-3-oxopropanoate + CO2 | cytoplasm | 4.1.1.47 | G_CUI98125__46__1 | -
GLYCLTDx: Glycolate dehydrogenase (NAD) | H+ + Glyoxylate + NADH => Glycolate + NAD+ | cytoplasm | 1.1.1.79, 1.1.1.26, 1.1.1.29 | G_CUI48990__46__1 or G_CUI75168__46__1 | -
GLYCLTDy: Glycolate dehydrogenase (NADP) | H+ + Glyoxylate + NADPH => Glycolate + NADP+ | cytoplasm | 1.1.1.79 | G_CUI48990__46__1 or G_CUI75168__46__1 | -

Genes: G_CUI98125__46__1, G_CUI48990__46__1, G_CUI75168__46__1, G_CUJ67772__46__1, G_CUI74797__46__1